# De Novo Triacylglycerol Biosynthesis TG(16:0/22:6(4Z,7Z,10Z,13Z,16Z,19Z)/18:3(6Z,9Z,12Z)) (SMP0018233, PW019108)

Organism: Homo sapiens
Category: Metabolic

## Description
A triglyceride (TG, triacylglycerol, TAG, or triacylglyceride) is an ester derived from glycerol and three fatty acids. Triglycerides are the main constituents of body fat in humans and other animals, as well as vegetable fat. They are also present in the blood to enable the bidirectional transference of adipose fat and blood glucose from the liver, and are a major component of human skin oils. (Wikipedia) De novo biosynthesis of triglycerides is also known as the phosphatidic acid pathway, and it is mainly associated with the liver and adipose tissue. All membrane-localized enzymes are coloured dark green in the image. First, dihydroxyacetone phosphate (or glycerone phosphate) from glycolysis is used by the cytosolic enzyme glycerol-3-phosphate dehydrogenase [NAD(+)] to synthesize sn-glycerol 3-phosphate. Second, the mitochondrial outer membrane enzyme glycerol-3-phosphate acyltransferase esterifies an acyl-group to the sn-1 position of sn-glycerol 3-phosphate to form 1-acyl-sn-glycerol 3-phosphate (lysophosphatidic acid or LPA). The next three steps are localized to the endoplasmic reticulum membrane. The enzyme 1-acyl-sn-glycerol-3-phosphate acyltransferase converts LPA into phosphatidic acid (1,2-diacyl-sn-glycerol 3-phosphate) by esterifying an acyl-group to the sn-2 position of the glycerol backbone. Next, magnesium-dependent phosphatidate phosphatase catalyzes the conversion of phosphatidic acid into diacylglycerol. Last, the enzyme diacylglycerol O-acyltransferase synthesizes triacylglycerol from diacylglycerol and a fatty acyl-CoA.

## Proteins
1-acyl-sn-glycerol-3-phosphate acyltransferase alpha (AGPAT1, Q99943); Diacylglycerol O-acyltransferase 1 (DGAT1, O75907); Glycerol-3-phosphate acyltransferase 1, mitochondrial (GPAM, Q9HCL2); Glycerol-3-phosphate dehydrogenase [NAD(+)], cytoplasmic (GPD1, P21695); Phosphatidate phosphatase LPIN1 (LPIN1, Q14693)

## Metabolites
Coenzyme A; DG(16:0/22:6(4Z,7Z,10Z,13Z,16Z,19Z)/0:0); Dihydroxyacetone phosphate; Docosahexaenoyl-CoA; Glycerol 3-phosphate; Hydrogen Ion; LPA(16:0/0:0); NAD; NADH; PA(16:0/22:6(4Z,7Z,10Z,13Z,16Z,19Z)); Palmityl-CoA; Phosphate; TG(16:0/22:6(4Z,7Z,10Z,13Z,16Z,19Z)/18:3(6Z,9Z,12Z)); Water; gamma-Linolenoyl-CoA

## Reactions
1. NADH + Dihydroxyacetone phosphate + Hydrogen Ion => NAD + Glycerol 3-phosphate; catalyst: Glycerol-3-phosphate dehydrogenase [NAD(+)], cytoplasmic (GPD1)
2. Palmityl-CoA + Glycerol 3-phosphate => Coenzyme A + LPA(16:0/0:0); catalyst: Glycerol-3-phosphate acyltransferase 1, mitochondrial (GPAM)
3. Docosahexaenoyl-CoA + LPA(16:0/0:0) => Coenzyme A + PA(16:0/22:6(4Z,7Z,10Z,13Z,16Z,19Z)); catalyst: 1-acyl-sn-glycerol-3-phosphate acyltransferase alpha (AGPAT1)
4. Water + PA(16:0/22:6(4Z,7Z,10Z,13Z,16Z,19Z)) => DG(16:0/22:6(4Z,7Z,10Z,13Z,16Z,19Z)/0:0) + Phosphate; catalyst: Phosphatidate phosphatase LPIN1 (LPIN1)
5. gamma-Linolenoyl-CoA + DG(16:0/22:6(4Z,7Z,10Z,13Z,16Z,19Z)/0:0) => TG(16:0/22:6(4Z,7Z,10Z,13Z,16Z,19Z)/18:3(6Z,9Z,12Z)) + Coenzyme A; catalyst: Diacylglycerol O-acyltransferase 1 (DGAT1)

## Linked pathways
Glycolysis via Dihydroxyacetone phosphate

## References
PMID 18238778, PMID 21873652, PMID 16214399, PMID 8944226, PMID 24549054, PMID 7772607, PMID 14702039, PMID 17974005